A KEGG organism pathway
Organism: Alosa sapidissima (American shad) (Eukaryotes > Animals > Fishes > other Teleostei)
Genes are placed on KEGG's reference pathway by orthology. The organism may not use every step.

[Reaction sequence 1]
Step 1: UDP-N-acetyl-alpha-D-glucosamine => N-Acetyl-D-mannosamine. UDP-N-acetyl-alpha-D-glucosamine + H2O <=> N-Acetyl-D-mannosamine + UDP (R00414, EC 3.2.1.183). Catalysed by bifunctional UDP-N-acetylglucosamine 2-epimerase / N-acetylmannosamine kinase: gne (121698656).
Step 2: N-Acetyl-D-mannosamine => N-Acetyl-D-mannosamine 6-phosphate. ATP + N-Acetyl-D-mannosamine <=> ADP + N-Acetyl-D-mannosamine 6-phosphate (R02705, EC 2.7.1.60). Catalysed by bifunctional UDP-N-acetylglucosamine 2-epimerase / N-acetylmannosamine kinase: gne.
Step 3: N-Acetyl-D-mannosamine 6-phosphate => N-Acetylneuraminate 9-phosphate. N-Acetylneuraminate 9-phosphate + Orthophosphate <=> N-Acetyl-D-mannosamine 6-phosphate + Phosphoenolpyruvate + H2O (R04435, EC 2.5.1.56, 2.5.1.57). Catalysed by sialic acid synthase: nansa (121687800).
Step 4: N-Acetylneuraminate 9-phosphate => N-Acetylneuraminate. N-Acetylneuraminate 9-phosphate + H2O <=> N-Acetylneuraminate + Orthophosphate (R01805, EC 3.1.3.29). Catalysed by N-acylneuraminate-9-phosphatase: 121685037.
Step 5: N-Acetylneuraminate <=> CMP-N-acetylneuraminate. CTP + N-Acetylneuraminate <=> Diphosphate + CMP-N-acetylneuraminate (R01117, EC 2.7.7.43). Catalysed by N-acylneuraminate/3-deoxy-D-glycero-D-galacto-nononate cytidylyltransferase: cmasa (121697196).
Step 6: CMP-N-acetylneuraminate <=> CMP-N-glycoloylneuraminate. CMP-N-acetylneuraminate + 2 Ferrocytochrome b5 + Oxygen + 2 H+ <=> CMP-N-glycoloylneuraminate + 2 Ferricytochrome b5 + H2O (R01115, EC 1.14.18.2). Catalysed by CMP-N-acetylneuraminate monooxygenase: cmah (121697443).

[Reaction sequence 2]
Step 1: D-Fructose 6-phosphate => D-Glucosamine 6-phosphate. L-Glutamine + D-Fructose 6-phosphate <=> L-Glutamate + D-Glucosamine 6-phosphate (R00768, EC 2.6.1.16). Catalysed by glutamine---fructose-6-phosphate transaminase (isomerizing): 121694092, gfpt2 (121709515), gfpt1 (121714760).
Step 2: D-Glucosamine 6-phosphate => N-Acetyl-D-glucosamine 6-phosphate. Acetyl-CoA + D-Glucosamine 6-phosphate <=> CoA + N-Acetyl-D-glucosamine 6-phosphate (R02058, EC 2.3.1.4). Catalysed by glucosamine-phosphate N-acetyltransferase: gnpnat1 (121705948).
Step 3: N-Acetyl-D-glucosamine 6-phosphate <=> N-Acetyl-alpha-D-glucosamine 1-phosphate (R08193, EC 5.4.2.3). Catalysed by phosphoacetylglucosamine mutase: pgm3 (121711551).
Step 4: N-Acetyl-alpha-D-glucosamine 1-phosphate => UDP-N-acetyl-alpha-D-glucosamine. UTP + N-Acetyl-alpha-D-glucosamine 1-phosphate <=> Diphosphate + UDP-N-acetyl-alpha-D-glucosamine (R00416, EC 2.7.7.23). Catalysed by UDP-N-acetylglucosamine/UDP-N-acetylgalactosamine diphosphorylase: uap1 (121678289), uap1l1 (121680325).

[Reaction sequence 3]
Step 1: alpha-D-Glucose => alpha-D-Glucose 6-phosphate. ATP + alpha-D-Glucose <=> ADP + alpha-D-Glucose 6-phosphate (R01786, EC 2.7.1.1, 2.7.1.2). Catalysed by hexokinase: hk1 (121685909), hkdc1 (121685910), 121708963, hk2 (121715382), 121718144; glucokinase: gck (121715864).
Step 2: alpha-D-Glucose 6-phosphate => D-Glucose 1-phosphate. D-Glucose 1-phosphate <=> alpha-D-Glucose 6-phosphate (R00959, EC 5.4.2.2). Catalysed by phosphoglucomutase: pgm1 (121677533), 121678652; phosphoglucomutase / phosphopentomutase: pgm2 (121720207).
Step 3: D-Glucose 1-phosphate => UDP-glucose. UTP + D-Glucose 1-phosphate <=> Diphosphate + UDP-glucose (R00289, EC 2.7.7.9). Catalysed by UTP--glucose-1-phosphate uridylyltransferase: ugp2b (121684946), ugp2a (121718600).

[Reaction sequence 4]
Step 1: D-Mannose => D-Mannose 6-phosphate. ATP + D-Mannose <=> ADP + D-Mannose 6-phosphate (R01326, EC 2.7.1.1). Catalysed by hexokinase: hk1, hkdc1, 121708963, hk2, 121718144.
Step 2: D-Mannose 6-phosphate <=> D-Mannose 1-phosphate (R01818, EC 5.4.2.8). Catalysed by phosphomannomutase: 121700585, pmm1 (121706325), pmm2 (121718984).
Step 3: D-Mannose 1-phosphate => GDP-mannose. GTP + D-Mannose 1-phosphate <=> Diphosphate + GDP-mannose (R00885, EC 2.7.7.13). Catalysed by mannose-1-phosphate guanylyltransferase: gmppaa (121689430), gmppab (121699062), gmppb (121707454).

[Reaction sequence 5]
Step 1: alpha-D-Galactose => alpha-D-Galactose 1-phosphate. ATP + alpha-D-Galactose <=> ADP + alpha-D-Galactose 1-phosphate (R01092, EC 2.7.1.6). Catalysed by galactokinase: galk1 (121700088).
Step 2: alpha-D-Galactose 1-phosphate => UDP-alpha-D-galactose. UDP-glucose + alpha-D-Galactose 1-phosphate <=> D-Glucose 1-phosphate + UDP-alpha-D-galactose (R00955, EC 2.7.7.12). Catalysed by UDPglucose--hexose-1-phosphate uridylyltransferase: galt (121679800).

[Reaction sequence 6]
Step 1: GDP-mannose => GDP-4-dehydro-6-deoxy-D-mannose. GDP-mannose <=> GDP-4-dehydro-6-deoxy-D-mannose + H2O (R00888, EC 4.2.1.47). Catalysed by GDPmannose 4,6-dehydratase: gmds (121677831).
Step 2: GDP-4-dehydro-6-deoxy-D-mannose => GDP-L-fucose. GDP-L-fucose + NADP+ <=> GDP-4-dehydro-6-deoxy-D-mannose + NADPH + H+ (R05692, EC 1.1.1.271). Catalysed by GDP-L-fucose synthase: 121718075.

[Reaction sequence 7]
Step 1: L-Fucose => L-Fucose 1-phosphate. ATP + L-Fucose <=> ADP + L-Fucose 1-phosphate (R03161, EC 2.7.1.52). Catalysed by fucokinase: 121723416.
Step 2: L-Fucose 1-phosphate => GDP-L-fucose. GTP + L-Fucose 1-phosphate <=> Diphosphate + GDP-L-fucose (R01951, EC 2.7.7.30). Catalysed by fucose-1-phosphate guanylyltransferase: fpgt (121724812).

[Reaction sequence 8 (genes listed for only part of it)]
Step 1: UDP-glucose => UDP-glucuronate. UDP-glucose + H2O + 2 NAD+ <=> UDP-glucuronate + 2 NADH + 2 H+ (R00286, EC 1.1.1.22). Catalysed by UDPglucose 6-dehydrogenase: ugdh (121715457), 121723606.
Step 2: UDP-glucuronate => UDP-D-xylose. UDP-glucuronate <=> UDP-D-xylose + CO2 (R01384, EC 4.1.1.35). Catalysed by UDP-glucuronate decarboxylase: uxs1 (121695389).
Step 3: UDP-D-xylose <=> UDP-L-arabinose. Reaction R01473. No gene is listed for this step.

[Reaction sequence 9 (genes listed for only part of it)]
Step 1: myo-Inositol => D-Glucuronate. myo-Inositol + Oxygen <=> D-Glucuronate + H2O (R01184, EC 1.13.99.1). Catalysed by inositol oxygenase: miox (121723615).
Step 2: D-Glucuronate => D-Glucuronate 1-phosphate. ATP + D-Glucuronate <=> ADP + D-Glucuronate 1-phosphate (R01476, EC 2.7.1.43). Catalysed by glucuronokinase: 121688613.
Step 3: D-Glucuronate 1-phosphate => UDP-glucuronate. Reaction R01381. No gene is listed for this step.

[Further reactions]
  dTDP-glucose => dTDP-4-oxo-6-deoxy-D-glucose. dTDP-glucose <=> dTDP-4-oxo-6-deoxy-D-glucose + H2O (R06513, EC 4.2.1.46). Catalysed by dTDP-glucose 4,6-dehydratase: 121698340.
  D-Fructose 6-phosphate <=> D-Mannose 6-phosphate. D-Mannose 6-phosphate <=> D-Fructose 6-phosphate (R00772, EC 5.3.1.8). Catalysed by mannose-6-phosphate isomerase: mpi (121723265).
  N-Acetyl-alpha-D-galactosamine 1-phosphate => UDP-N-acetyl-D-galactosamine. UTP + N-Acetyl-alpha-D-galactosamine 1-phosphate <=> Diphosphate + UDP-N-acetyl-D-galactosamine (R10183, EC 2.7.7.83). Catalysed by UDP-N-acetylglucosamine/UDP-N-acetylgalactosamine diphosphorylase: uap1, uap1l1.
  D-Mannose 6-phosphate => 3-Deoxy-D-glycero-D-galacto-non-2-ulopyranosonate 9-phosphate. Phosphoenolpyruvate + D-Mannose 6-phosphate + H2O <=> 3-Deoxy-D-glycero-D-galacto-non-2-ulopyranosonate 9-phosphate + Orthophosphate (R11439, EC 2.5.1.132). Catalysed by sialic acid synthase: nansa.
  3-Deoxy-D-glycero-D-galacto-non-2-ulopyranosonate => CMP-3-deoxy-D-glycero-D-galacto-non-2-ulopyranosonate. CTP + 3-Deoxy-D-glycero-D-galacto-non-2-ulopyranosonate <=> Diphosphate + CMP-3-deoxy-D-glycero-D-galacto-non-2-ulopyranosonate (R11441, EC 2.7.7.92). Catalysed by N-acylneuraminate/3-deoxy-D-glycero-D-galacto-nononate cytidylyltransferase: cmasa.
  N-Acetyl-D-glucosamine => N-Acetyl-D-glucosamine 6-phosphate. ATP + N-Acetyl-D-glucosamine <=> ADP + N-Acetyl-D-glucosamine 6-phosphate (R01201, EC 2.7.1.59). Catalysed by N-acetylglucosamine kinase: nagk (121689694).
  UDP-glucose <=> UDP-alpha-D-galactose (R00291, EC 5.1.3.2). Catalysed by UDP-glucose 4-epimerase: gale (121693660).
  alpha-D-Glucose 6-phosphate <=> D-Fructose 6-phosphate (R13199, EC 5.3.1.9). Catalysed by glucose-6-phosphate isomerase: gpib (121681145).
  D-Fructose => D-Fructose 6-phosphate. ATP + D-Fructose <=> ADP + D-Fructose 6-phosphate (R00760, EC 2.7.1.1). Catalysed by hexokinase: hk1, hkdc1, 121708963, hk2, 121718144.
  D-Glucosamine => D-Glucosamine 6-phosphate. ATP + D-Glucosamine <=> ADP + D-Glucosamine 6-phosphate (R01961, EC 2.7.1.1). Catalysed by hexokinase: hk1, hkdc1, 121708963, hk2, 121718144.
  N-Acetyl-D-galactosamine => N-Acetyl-alpha-D-galactosamine 1-phosphate. N-Acetyl-D-galactosamine + ATP <=> N-Acetyl-alpha-D-galactosamine 1-phosphate + ADP (R08967, EC 2.7.1.157). Catalysed by N-acetylgalactosamine kinase: galk2 (121723826).

This pathway is Biosynthesis of nucleotide sugars - Alosa sapidissima (American shad).
KEGG pathway asad01250
Class: Pathway map

[Modules complete in this genome]
  UDP-Glc biosynthesis, Glc => UDP-Glc (M00549)
  UDP-Gal biosynthesis, Gal => UDP-Gal (M00554)
  UDP-GlcNAc biosynthesis, eukaryotes, Fru-6P => UDP-GlcNAc (M00892)
  CMP-Neu5Ac/Neu5Gc biosynthesis, animals, UDP-GlcNAc => CMP-Neu5Ac => CMP-Neu5Gc (M00955)
  GDP-L-Fuc biosynthesis, GDP-Man => GDP-L-Fuc (M01016)
  UDP-GlcNAc biosynthesis, GlcNAc => UDP-GlcNAc (M01003)
  GDP-Man biosynthesis, Man => GDP-Man (M01015)
  GDP-L-Fuc biosynthesis, L-Fuc => GDP-L-Fuc (M01001)
  GDP-Man biosynthesis, Fru-6P => GDP-Man (M01000)
